EMBL GEMs Paenibacillus alvei DSM 29: Glycerophospholipid metabolism
Organism: Paenibacillus alvei DSM 29
102 reactions and 16 genes.
The model file names no subsystems; reactions are grouped by the subsystem or pathway that their identifiers have in BiGG, VMH, KEGG or MetaCyc, so a group may be only a fragment of its pathway.

- Dodecanoyl-ACP (n-C12:0ACP) + H+ + Phosphate -> Acyl carrier protein + Dodecanoly-phosphate (n-C12:0) in the cytosol. Acyl-(acyl carrier protein):phosphate acyltransferase (C12:0), encoded by plsX.
- Dodecanoly-phosphate (n-C12:0) + Glycerol 3-phosphate -> 1-dodecanoyl-sn-glycerol 3-phosphate + H+ + Phosphate in the cytosol. Acyl-phosphate:glycerol-3-phosphate acyltransferase (C12:0), encoded by plsY.
- 1-dodecanoyl-sn-glycerol 3-phosphate + Dodecanoyl-ACP (n-C12:0ACP) -> Acyl carrier protein + 1,2-didodecanoyl-sn-glycerol 3-phosphate in the cytosol. 1-tetradecanoyl-sn-glycerol 3-phosphate O-acyltransferase (n-C12:0) (EC 2.3.1.51), encoded by OB446_RS53240.
- CTP + H+ + 1,2-didodecanoyl-sn-glycerol 3-phosphate -> CDP-1,2-didodecanoylglycerol + Diphosphate in the cytosol. CDP-diacylglycerol synthetase (n-C12:0) (EC 2.7.7.41), encoded by OB446_RS53500.
- CDP-1,2-didodecanoylglycerol + Glycerol 3-phosphate -> CMP + H+ + Phosphatidylglycerophosphate (didodecanoyl, n-C12:0) in the cytosol. Phosphatidylglycerol synthase (n-C12:0) (EC 2.7.8.5), encoded by OB446_RS38575 or pgsA.
- H+ + Myristoyl-ACP (n-C14:0ACP) + Phosphate -> Acyl carrier protein + Tetradecanoyl-phosphate (n-C14:0) in the cytosol. Acyl-(acyl carrier protein):phosphate acyltransferase (C14:0), encoded by plsX.
- Glycerol 3-phosphate + Tetradecanoyl-phosphate (n-C14:0) -> 1-tetradecanoyl-sn-glycerol 3-phosphate + H+ + Phosphate in the cytosol. Acyl-phosphate:glycerol-3-phosphate acyltransferase (C14:0), encoded by plsY.
- 1-tetradecanoyl-sn-glycerol 3-phosphate + Myristoyl-ACP (n-C14:0ACP) -> Acyl carrier protein + 1,2-ditetradecanoyl-sn-glycerol 3-phosphate in the cytosol. 1-tetradecanoyl-sn-glycerol 3-phosphate O-acyltransferase (n-C14:0) (EC 2.3.1.51), encoded by OB446_RS53240.
- CTP + H+ + 1,2-ditetradecanoyl-sn-glycerol 3-phosphate -> CDP-1,2-ditetradecanoylglycerol + Diphosphate in the cytosol. CDP-diacylglycerol synthetase (n-C14:0) (EC 2.7.7.41), encoded by OB446_RS53500.
- CDP-1,2-ditetradecanoylglycerol + Glycerol 3-phosphate -> CMP + H+ + Phosphatidylglycerophosphate (ditetradecanoyl, n-C14:0) in the cytosol. Phosphatidylglycerol synthase (n-C14:0), encoded by OB446_RS38575 or pgsA.
- H+ + Phosphate + Cis-tetradec-7-enoyl-[acyl-carrier protein] (n-C14:1) -> Acyl carrier protein + Tetradecanoyl-phosphate (n-C14:1) in the cytosol. Acyl-(acyl carrier protein):phosphate acyltransferase (C14:1), encoded by plsX.
- H2O + Tetradecanoyl-phosphate (n-C14:1) -> 2 H+ + Phosphate + Tetradecenoate (n-C14:1) in the cytosol. Acylphosphatase (C14:1), no gene assigned.
- 2-Acyl-sn-glycero-3-phosphoethanolamine (n-C14:1) + ATP + Tetradecenoate (n-C14:1) -> AMP + Phosphatidylethanolamine (ditetradec-7-enoyl, n-C14:1) + Diphosphate in the cytosol. 2-acyl-glycerophospho-ethanolamine acyltransferase (n-C14:1), encoded by WP_081505696.1.
- H+ + Palmitoyl-ACP (n-C16:0ACP) + Phosphate -> Acyl carrier protein + Hexadecanoyl-phosphate (n-C16:0) in the cytosol. Acyl-(acyl carrier protein):phosphate acyltransferase (C16:0), encoded by plsX.
- Glycerol 3-phosphate + Hexadecanoyl-phosphate (n-C16:0) -> 1-hexadecanoyl-sn-glycerol 3-phosphate + H+ + Phosphate in the cytosol. Acyl-phosphate:glycerol-3-phosphate acyltransferase (C16:0), encoded by plsY.
- 1-hexadecanoyl-sn-glycerol 3-phosphate + Palmitoyl-ACP (n-C16:0ACP) -> Acyl carrier protein + 1,2-dihexadecanoyl-sn-glycerol 3-phosphate in the cytosol. 1-hexadecanoyl-sn-glycerol 3-phosphate O-acyltransferase (n-C16:0) (EC 2.3.1.51), encoded by OB446_RS53240.
- CTP + H+ + 1,2-dihexadecanoyl-sn-glycerol 3-phosphate -> CDP-1,2-dihexadecanoylglycerol + Diphosphate in the cytosol. CDP-diacylglycerol synthetase (n-C16:0) (EC 2.7.7.41), encoded by OB446_RS53500.
- CDP-1,2-dihexadecanoylglycerol + Glycerol 3-phosphate -> CMP + H+ + Phosphatidylglycerophosphate (dihexadecanoyl, n-C16:0) in the cytosol. Phosphatidylglycerol synthase (n-C16:0) (EC 2.7.8.5), encoded by OB446_RS38575 or pgsA.
- CDP-1,2-dihexadecanoylglycerol + L-Serine -> CMP + H+ + Phosphatidylserine (dihexadecanoyl, n-C16:0) in the cytosol. Phosphatidylserine syntase (n-C16:0) (EC 2.7.8.8), no gene assigned.
- H+ + Phosphatidylserine (dihexadecanoyl, n-C16:0) -> CO2 + Phosphatidylethanolamine (dihexadecanoyl, n-C16:0) in the cytosol. Phosphatidylserine decarboxylase (n-C16:0) (EC 4.1.1.65), no gene assigned.
- H+ + Cis-hexadec-9-enoyl-[acyl-carrier protein] (n-C16:1) + Phosphate -> Acyl carrier protein + Hexadecanoyl-phosphate (n-C16:1) in the cytosol. Acyl-(acyl carrier protein):phosphate acyltransferase (C16:1), encoded by plsX.
- Glycerol 3-phosphate + Hexadecanoyl-phosphate (n-C16:1) -> 1-hexadec-9-enoyl-sn-glycerol 3-phosphate + H+ + Phosphate in the cytosol. Acyl-phosphate:glycerol-3-phosphate acyltransferase (C16:1), encoded by plsY.
- 1-hexadec-9-enoyl-sn-glycerol 3-phosphate + Cis-hexadec-9-enoyl-[acyl-carrier protein] (n-C16:1) -> Acyl carrier protein + 1,2-dihexadec-9-enoyl-sn-glycerol 3-phosphate in the cytosol. 1-hexadec-7-enoyl-sn-glycerol 3-phosphate O-acyltransferase (n-C16:1) (EC 2.3.1.51), encoded by OB446_RS53240.
- CTP + H+ + 1,2-dihexadec-9-enoyl-sn-glycerol 3-phosphate -> CDP-1,2-dihexadec-9-enoylglycerol + Diphosphate in the cytosol. CDP-diacylglycerol synthetase (n-C16:1) (EC 2.7.7.41), encoded by OB446_RS53500.
- CDP-1,2-dihexadec-9-enoylglycerol + Glycerol 3-phosphate -> CMP + H+ + Phosphatidylglycerophosphate (dihexadec-9-enoyl, n-C16:1) in the cytosol. Phosphatidylglycerol synthase (n-C16:1) (EC 2.7.8.5), encoded by OB446_RS38575 or pgsA.
- H+ + Octadecanoyl-ACP (n-C18:0ACP) + Phosphate -> Acyl carrier protein + Octadecanoyl-phosphate (n-C18:0) in the cytosol. Acyl-(acyl carrier protein):phosphate acyltransferase (C18:0), encoded by plsX.
- Glycerol 3-phosphate + Octadecanoyl-phosphate (n-C18:0) -> 1-octadecanoyl-sn-glycerol 3-phosphate + H+ + Phosphate in the cytosol. Acyl-phosphate:glycerol-3-phosphate acyltransferase (C18:0), encoded by plsY.
- 1-octadecanoyl-sn-glycerol 3-phosphate + Octadecanoyl-ACP (n-C18:0ACP) -> Acyl carrier protein + 1,2-dioctadecanoyl-sn-glycerol 3-phosphate in the cytosol. 1-octadecanoyl-sn-glycerol 3-phosphate O-acyltransferase (n-C18:0) (EC 2.3.1.51), encoded by OB446_RS53240.
- CTP + H+ + 1,2-dioctadecanoyl-sn-glycerol 3-phosphate -> CDP-1,2-dioctadecanoylglycerol + Diphosphate in the cytosol. CDP-diacylglycerol synthetase (n-C18:0) (EC 2.7.7.41), encoded by OB446_RS53500.
- CDP-1,2-dioctadecanoylglycerol + Glycerol 3-phosphate -> CMP + H+ + Phosphatidylglycerophosphate (dioctadecanoyl, n-C18:0) in the cytosol. Phosphatidylglycerol synthase (n-C18:0) (EC 2.7.8.5), encoded by OB446_RS38575 or pgsA.
- H2O + Phosphatidylglycerophosphate (dioctadecanoyl, n-C18:0) -> Phosphatidylglycerol (dioctadecanoyl, n-C18:0) + Phosphate in the cytosol. Phosphatidylglycerol phosphate phosphatase (n-C18:0) (EC 3.1.3.27), no gene assigned.
- CDP-1,2-dioctadecanoylglycerol + L-Serine -> CMP + H+ + Phosphatidylserine (dioctadecanoyl, n-C18:0) in the cytosol. Phosphatidylserine syntase (n-C18:0) (EC 2.7.8.8), no gene assigned.
- H+ + Phosphatidylserine (dioctadecanoyl, n-C18:0) -> CO2 + Phosphatidylethanolamine (dioctadecanoyl, n-C18:0) in the cytosol. Phosphatidylserine decarboxylase (n-C18:0) (EC 4.1.1.65), no gene assigned.
- H+ + Cis-octadec-11-enoyl-[acyl-carrier protein] (n-C18:1) + Phosphate -> Acyl carrier protein + Octadecanoyl-phosphate (n-C18:1) in the cytosol. Acyl-(acyl carrier protein):phosphate acyltransferase (C18:1), encoded by plsX.
- Glycerol 3-phosphate + Octadecanoyl-phosphate (n-C18:1) -> 1-octadec-11-enoyl-sn-glycerol 3-phosphate + H+ + Phosphate in the cytosol. Acyl-phosphate:glycerol-3-phosphate acyltransferase (C18:1), encoded by plsY.
- 1-octadec-11-enoyl-sn-glycerol 3-phosphate + Cis-octadec-11-enoyl-[acyl-carrier protein] (n-C18:1) -> Acyl carrier protein + 1,2-dioctadec-11-enoyl-sn-glycerol 3-phosphate in the cytosol. 1-octadec-7-enoyl-sn-glycerol 3-phosphate O-acyltransferase (n-C18:1) (EC 2.3.1.51), encoded by OB446_RS53240.
- CTP + H+ + 1,2-dioctadec-11-enoyl-sn-glycerol 3-phosphate -> CDP-1,2-dioctadec-11-enoylglycerol + Diphosphate in the cytosol. CDP-diacylglycerol synthetase (n-C18:1) (EC 2.7.7.41), encoded by OB446_RS53500.
- CDP-1,2-dioctadec-11-enoylglycerol + Glycerol 3-phosphate -> CMP + H+ + Phosphatidylglycerophosphate (dioctadec-11-enoyl, n-C18:1) in the cytosol. Phosphatidylglycerol synthase (n-C18:1) (EC 2.7.8.5), encoded by OB446_RS38575 or pgsA.
- Acetol + H+ + Nicotinamide adenine dinucleotide - reduced -> (R)-Propane-1,2-diol + Nicotinamide adenine dinucleotide in the cytosol. Aldose reductase (acetol), encoded by OB446_RS36655.
- 1,2-Diacyl-sn-glycerol (didodecanoyl, n-C12:0) + ATP -> ADP + H+ + 1,2-didodecanoyl-sn-glycerol 3-phosphate in the cytosol. Diacylglycerol kinase (n-C12:0), encoded by OB446_RS61290.
- 1,2-Diacyl-sn-glycerol (ditetradecanoyl, n-C14:0) + ATP -> ADP + H+ + 1,2-ditetradecanoyl-sn-glycerol 3-phosphate in the cytosol. Diacylglycerol kinase (n-C14:0), encoded by OB446_RS61290.
- 1,2-Diacyl-sn-glycerol (dihexadecanoyl, n-C16:0) + ATP -> ADP + H+ + 1,2-dihexadecanoyl-sn-glycerol 3-phosphate in the cytosol. Diacylglycerol kinase (n-C16:0) (EC 2.7.1.107), encoded by OB446_RS61290.
- 1,2-Diacyl-sn-glycerol (dihexadec-9-enoyl, n-C16:1) + ATP -> ADP + H+ + 1,2-dihexadec-9-enoyl-sn-glycerol 3-phosphate in the cytosol. Diacylglycerol kinase (n-C16:1), encoded by OB446_RS61290.
- 1,2-Diacyl-sn-glycerol (dioctadecanoyl, n-C18:0) + ATP -> ADP + H+ + 1,2-dioctadecanoyl-sn-glycerol 3-phosphate in the cytosol. Diacylglycerol kinase (n-C18:0), encoded by OB446_RS61290.
- 1,2-Diacyl-sn-glycerol (dioctadec-11-enoyl, n-C18:1) + ATP -> ADP + H+ + 1,2-dioctadec-11-enoyl-sn-glycerol 3-phosphate in the cytosol. Diacylglycerol kinase (n-C18:1), encoded by OB446_RS61290.
- 2-Acyl-sn-glycero-3-phosphoethanolamine (n-C16:0) + H2O -> Sn-Glycero-3-phosphoethanolamine + H+ + Hexadecanoate (n-C16:0) in the cytosol. Lysophospholipase L2 (2-acylglycerophosphoethanolamine, n-C16:0) (EC 3.1.1.5), encoded by OB446_RS34655.
- Sn-Glycero-3-phosphoethanolamine + H2O -> Ethanolamine + Glycerol 3-phosphate + H+ in the cytosol. Glycerophosphodiester phosphodiesterase (Glycerophosphoethanolamine) (EC 3.1.4.46), encoded by OB446_RS34885 or OB446_RS47195 or WP_005550734.1.
- Dodecanoyl-ACP (n-C12:0ACP) + Glycerol 3-phosphate -> 1-dodecanoyl-sn-glycerol 3-phosphate + Acyl carrier protein in the cytosol. Glycerol-3-phosphate acyltransferase (C12:0) (EC 2.3.1.15), encoded by plsX.
- Glycerol 3-phosphate + Myristoyl-ACP (n-C14:0ACP) -> 1-tetradecanoyl-sn-glycerol 3-phosphate + Acyl carrier protein in the cytosol. Glycerol-3-phosphate acyltransferase (C14:0) (EC 2.3.1.15), encoded by plsX.
- Glycerol 3-phosphate + Palmitoyl-ACP (n-C16:0ACP) -> 1-hexadecanoyl-sn-glycerol 3-phosphate + Acyl carrier protein in the cytosol. Glycerol-3-phosphate acyltransferase (C16:0) (EC 2.3.1.15), encoded by plsX.
- Glycerol 3-phosphate + Cis-hexadec-9-enoyl-[acyl-carrier protein] (n-C16:1) -> 1-hexadec-9-enoyl-sn-glycerol 3-phosphate + Acyl carrier protein in the cytosol. Glycerol-3-phosphate acyltransferase (C16:1) (EC 2.3.1.15), encoded by plsX.
- Glycerol 3-phosphate + Octadecanoyl-ACP (n-C18:0ACP) -> 1-octadecanoyl-sn-glycerol 3-phosphate + Acyl carrier protein in the cytosol. Glycerol-3-phosphate acyltransferase (C18:0) (EC 2.3.1.15), encoded by plsX.
- Glycerol 3-phosphate + Cis-octadec-11-enoyl-[acyl-carrier protein] (n-C18:1) -> 1-octadec-11-enoyl-sn-glycerol 3-phosphate + Acyl carrier protein in the cytosol. Glycerol-3-phosphate acyltransferase (C18:1) (EC 2.3.1.15), encoded by plsX.
- Glycerol 3-phosphate + Nicotinamide adenine dinucleotide <-> Dihydroxyacetone phosphate + H+ + Nicotinamide adenine dinucleotide - reduced in the cytosol. Glycerol-3-phosphate dehydrogenase (NAD) (EC 1.1.1.94), encoded by OB446_RS44640 or WP_051135216.1.
- Glycerol 3-phosphate + Menaquinone 7 -> Dihydroxyacetone phosphate + Menaquinol 7 in the cytosol. Glycerol 3 phosphate dehydrogenase  menaquinone 7, encoded by OB446_RS52530.
- 2-Acyl-sn-glycero-3-phosphoethanolamine (n-C16:0) + ATP + Hexadecanoate (n-C16:0) -> AMP + Phosphatidylethanolamine (dihexadecanoyl, n-C16:0) + Diphosphate in the cytosol. 2-acyl-glycerophospho-ethanolamine acyltransferase (n-C16:0) (EC 2.3.1.40), encoded by WP_081505696.1.
- 2-Acyl-sn-glycero-3-phosphoglycerol (n-C16:0) + ATP + Hexadecanoate (n-C16:0) -> AMP + Phosphatidylglycerol (dihexadecanoyl, n-C16:0) + Diphosphate in the cytosol. 2-acyl-glycerophospho-glycerol acyltransferase (n-C16:0), encoded by WP_081505696.1.
- 2-Acyl-sn-glycero-3-phosphoethanolamine (n-C18:0) + H2O -> Sn-Glycero-3-phosphoethanolamine + H+ + Octadecanoate (n-C18:0) in the cytosol. Lysophospholipase L2 (2-acylglycerophosphoethanolamine, n-C18:0) (EC 3.1.1.5), encoded by OB446_RS34655.
- 2-Acyl-sn-glycero-3-phosphoethanolamine (n-C18:0) + ATP + Octadecanoate (n-C18:0) -> AMP + Phosphatidylethanolamine (dioctadecanoyl, n-C18:0) + Diphosphate in the cytosol. 2-acyl-glycerophospho-ethanolamine acyltransferase (n-C18:0) (EC 2.3.1.40), encoded by WP_081505696.1.
- 2-Acyl-sn-glycero-3-phosphoglycerol (n-C12:0) + H2O -> Dodecanoate (n-C12:0) + Glycerophosphoglycerol + H+ in the cytosol. Lysophospholipase L2 (2-acylglycerophosphoglycerol, n-C12:0), no gene assigned.
- 2-Acyl-sn-glycero-3-phosphoethanolamine (n-C12:0) + ATP + Dodecanoate (n-C12:0) -> AMP + Phosphatidylethanolamine (didodecanoyl, n-C12:0) + Diphosphate in the cytosol. 2-acyl-glycerophospho-ethanolamine acyltransferase (n-C12:0), encoded by WP_081505696.1.
- Glycerophosphoglycerol + H2O -> Glycerol + Glycerol 3-phosphate + H+ in the cytosol. Glycerophosphodiester phosphodiesterase (Glycerophosphoglycerol) (EC 3.1.4.46), encoded by OB446_RS34885 or OB446_RS47195 or WP_005550734.1.
- 2-Acyl-sn-glycero-3-phosphoglycerol (n-C14:0) + H2O -> Glycerophosphoglycerol + H+ + Tetradecanoate (n-C14:0) in the cytosol. Lysophospholipase L2 (2-acylglycerophosphoglycerol, n-C14:0), no gene assigned.
- 2-Acyl-sn-glycero-3-phosphoethanolamine (n-C14:0) + ATP + Tetradecanoate (n-C14:0) -> AMP + Phosphatidylethanolamine (ditetradecanoyl, n-C14:0) + Diphosphate in the cytosol. 2-acyl-glycerophospho-ethanolamine acyltransferase (n-C14:0), encoded by WP_081505696.1.
- 2-Acyl-sn-glycero-3-phosphoglycerol (n-C14:0) + ATP + Tetradecanoate (n-C14:0) -> AMP + Phosphatidylglycerol (ditetradecanoyl, n-C14:0) + Diphosphate in the cytosol. 2-acyl-glycerophospho-glycerol acyltransferase (n-C14:0), encoded by WP_081505696.1.
- 2-Acyl-sn-glycero-3-phosphoglycerol (n-C16:0) + H2O -> Glycerophosphoglycerol + H+ + Hexadecanoate (n-C16:0) in the cytosol. Lysophospholipase L2 (2-acylglycerophosphoglycerol, n-C16:0), no gene assigned.
- 2-Acyl-sn-glycero-3-phosphoglycerol (n-C16:1) + H2O -> Glycerophosphoglycerol + H+ + Hexadecenoate (n-C16:1) in the cytosol. Lysophospholipase L2 (2-acylglycerophosphoglycerol, n-C16:1), no gene assigned.
- 2-Acyl-sn-glycero-3-phosphoethanolamine (n-C16:1) + ATP + Hexadecenoate (n-C16:1) -> AMP + Phosphatidylethanolamine (dihexadec-9enoyl, n-C16:1) + Diphosphate in the cytosol. 2-acyl-glycerophospho-ethanolamine acyltransferase (n-C16:1), encoded by WP_081505696.1.
- 2-Acyl-sn-glycero-3-phosphoglycerol (n-C16:1) + ATP + Hexadecenoate (n-C16:1) -> AMP + Phosphatidylglycerol (dihexadec-9-enoyl, n-C16:1) + Diphosphate in the cytosol. 2-acyl-glycerophospho-glycerol acyltransferase (n-C16:1), encoded by WP_081505696.1.
- 2-Acyl-sn-glycero-3-phosphoglycerol (n-C18:0) + H2O -> Glycerophosphoglycerol + H+ + Octadecanoate (n-C18:0) in the cytosol. Lysophospholipase L2 (2-acylglycerophosphoglycerol, n-C18:0), no gene assigned.
- 2-Acyl-sn-glycero-3-phosphoglycerol (n-C18:1) + H2O -> Glycerophosphoglycerol + H+ + Octadecenoate (n-C18:1) in the cytosol. Lysophospholipase L2 (2-acylglycerophosphoglycerol, n-C18:1), no gene assigned.
- 2-Acyl-sn-glycero-3-phosphoethanolamine (n-C18:1) + ATP + Octadecenoate (n-C18:1) -> AMP + Phosphatidylethanolamine (dioctadec-11-enoyl, n-C18:1) + Diphosphate in the cytosol. 2-acyl-glycerophospho-ethanolamine acyltransferase (n-C18:1), encoded by WP_081505696.1.
- 2-Acyl-sn-glycero-3-phosphoglycerol (n-C18:1) + ATP + Octadecenoate (n-C18:1) -> AMP + Phosphatidylglycerol (dioctadec-11-enoyl, n-C18:1) + Diphosphate in the cytosol. 2-acyl-glycerophospho-glycerol acyltransferase (n-C18:1), encoded by WP_081505696.1.
- H2O + 1,2-didodecanoyl-sn-glycerol 3-phosphate -> 1,2-Diacyl-sn-glycerol (didodecanoyl, n-C12:0) + Phosphate in the periplasm. Phosphatidate phosphatase (periplasmic, n-C12:0), no gene assigned.
- H2O + 1,2-ditetradecanoyl-sn-glycerol 3-phosphate -> 1,2-Diacyl-sn-glycerol (ditetradecanoyl, n-C14:0) + Phosphate in the periplasm. Phosphatidate phosphatase (periplasmic, n-C14:0), no gene assigned.
- H2O + 1,2-dihexadecanoyl-sn-glycerol 3-phosphate -> 1,2-Diacyl-sn-glycerol (dihexadecanoyl, n-C16:0) + Phosphate in the periplasm. Phosphatidate phosphatase (periplasmic, n-C16:0) (EC 3.1.3.4), no gene assigned.
- H2O + 1,2-dioctadec-11-enoyl-sn-glycerol 3-phosphate -> 1,2-Diacyl-sn-glycerol (dioctadec-11-enoyl, n-C18:1) + Phosphate in the periplasm. Phosphatidate phosphatase (periplasmic, n-C18:1), no gene assigned.
- H2O + Phosphatidylglycerophosphate (didodecanoyl, n-C12:0) -> Phosphatidylglycerol (didodecanoyl, n-C12:0) + Phosphate in the periplasm. Phosphatidylglycerol phosphate phosphatase (periplasm, n-C14:0) (EC 3.1.3.27), no gene assigned.
- H2O + Phosphatidylglycerol (didodecanoyl, n-C12:0) -> 2-Acyl-sn-glycero-3-phosphoglycerol (n-C12:0) + Dodecanoate (n-C12:0) + H+ in the periplasm. Phospholipase A1 (phosphatidylglycerol, n-C12:0) (periplasm), no gene assigned.
- H2O + Phosphatidylglycerophosphate (ditetradecanoyl, n-C14:0) -> Phosphatidylglycerol (ditetradecanoyl, n-C14:0) + Phosphate in the periplasm. Phosphatidylglycerol phosphate phosphatase (periplasm, n-C14:0), no gene assigned.
- H2O + Phosphatidylglycerol (ditetradecanoyl, n-C14:0) -> 2-Acyl-sn-glycero-3-phosphoglycerol (n-C14:0) + H+ + Tetradecanoate (n-C14:0) in the periplasm. Phospholipase A1 (phosphatidylglycerol, n-C14:0) (periplasm), no gene assigned.
- H2O + Phosphatidylglycerophosphate (dihexadecanoyl, n-C16:0) -> Phosphatidylglycerol (dihexadecanoyl, n-C16:0) + Phosphate in the periplasm. Phosphatidylglycerol phosphate phosphatase (periplasm, n-C16:0) (EC 3.1.3.27), no gene assigned.
- H2O + Phosphatidylglycerol (dihexadecanoyl, n-C16:0) -> 2-Acyl-sn-glycero-3-phosphoglycerol (n-C16:0) + H+ + Hexadecanoate (n-C16:0) in the periplasm. Phospholipase A1 (phosphatidylglycerol, n-C16:0) (periplasm), no gene assigned.
- H2O + Phosphatidylglycerophosphate (dihexadec-9-enoyl, n-C16:1) -> Phosphatidylglycerol (dihexadec-9-enoyl, n-C16:1) + Phosphate in the periplasm. Phosphatidylglycerol phosphate phosphatase (periplasm, n-C16:1) (EC 3.1.3.27), no gene assigned.
- 2 Phosphatidylglycerol (dihexadec-9-enoyl, n-C16:1) <-> Cardiolipin (tetrahexadec-9-enoyl, n-C16:1) + Glycerol in the periplasm. Cardiolipin synthase (periplasmic, n-C16:1), no gene assigned.
- Cardiolipin (tetrahexadec-9-enoyl, n-C16:1) + H2O -> H+ + 1,2-dihexadec-9-enoyl-sn-glycerol 3-phosphate + Phosphatidylglycerol (dihexadec-9-enoyl, n-C16:1) in the periplasm. Cardiolipin hydrolase (periplasm, n-C16:1), no gene assigned.
- H2O + 1,2-dihexadec-9-enoyl-sn-glycerol 3-phosphate -> 1,2-Diacyl-sn-glycerol (dihexadec-9-enoyl, n-C16:1) + Phosphate in the periplasm. Phosphatidate phosphatase (periplasmic, n-C16:1), no gene assigned.
- H2O + Phosphatidylglycerol (dihexadec-9-enoyl, n-C16:1) -> 2-Acyl-sn-glycero-3-phosphoglycerol (n-C16:1) + H+ + Hexadecenoate (n-C16:1) in the periplasm. Phospholipase A1 (phosphatidylglycerol, n-C16:1) (periplasm), no gene assigned.
- 2 Phosphatidylglycerol (dioctadecanoyl, n-C18:0) <-> Cardiolipin (tetraoctadecanoyl, n-C18:0) + Glycerol in the periplasm. Cardiolipin synthase (periplasmic, n-C18:0), no gene assigned.
- Cardiolipin (tetraoctadecanoyl, n-C18:0) + H2O -> H+ + 1,2-dioctadecanoyl-sn-glycerol 3-phosphate + Phosphatidylglycerol (dioctadecanoyl, n-C18:0) in the periplasm. Cardiolipin hydrolase (periplasm, n-C18:0), no gene assigned.
- H2O + 1,2-dioctadecanoyl-sn-glycerol 3-phosphate -> 1,2-Diacyl-sn-glycerol (dioctadecanoyl, n-C18:0) + Phosphate in the periplasm. Phosphatidate phosphatase (periplasmic, n-C18:0), no gene assigned.
- H2O + Phosphatidylglycerol (dioctadecanoyl, n-C18:0) -> 2-Acyl-sn-glycero-3-phosphoglycerol (n-C18:0) + H+ + Octadecanoate (n-C18:0) in the periplasm. Phospholipase A1 (phosphatidylglycerol, n-C18:0) (periplasm), no gene assigned.
- H2O + Phosphatidylglycerophosphate (dioctadecanoyl, n-C18:0) -> Phosphatidylglycerol (dioctadecanoyl, n-C18:0) + Phosphate in the periplasm. Phosphatidylglycerol phosphate phosphatase (periplasm, n-C18:0) (EC 3.1.3.27), no gene assigned.
- H2O + Phosphatidylglycerophosphate (dioctadec-11-enoyl, n-C18:1) -> Phosphatidylglycerol (dioctadec-11-enoyl, n-C18:1) + Phosphate in the periplasm. Phosphatidylglycerol phosphate phosphatase (periplasm, n-C18:1) (EC 3.1.3.27), no gene assigned.
- H2O + Phosphatidylglycerol (dioctadec-11-enoyl, n-C18:1) -> 2-Acyl-sn-glycero-3-phosphoglycerol (n-C18:1) + H+ + Octadecenoate (n-C18:1) in the periplasm. Phospholipase A1 (phosphatidylglycerol, n-C18:1) (periplasm), no gene assigned.
- H2O + Phosphatidylethanolamine (didodecanoyl, n-C12:0) -> 2-Acyl-sn-glycero-3-phosphoethanolamine (n-C12:0) + Dodecanoate (n-C12:0) + H+ in the periplasm. Phospholipase A1 (phosphatidylethanolamine, n-C12:0) (periplasm), no gene assigned.
- H2O + Phosphatidylethanolamine (ditetradecanoyl, n-C14:0) -> 2-Acyl-sn-glycero-3-phosphoethanolamine (n-C14:0) + H+ + Tetradecanoate (n-C14:0) in the periplasm. Phospholipase A1 (phosphatidylethanolamine, n-C14:0) (periplasm), no gene assigned.
- H2O + Phosphatidylethanolamine (ditetradec-7-enoyl, n-C14:1) -> 2-Acyl-sn-glycero-3-phosphoethanolamine (n-C14:1) + H+ + Tetradecenoate (n-C14:1) in the periplasm. Phospholipase A1 (phosphatidylethanolamine, n-C14:1) (periplasm), no gene assigned.
- H2O + Phosphatidylethanolamine (dihexadecanoyl, n-C16:0) -> 2-Acyl-sn-glycero-3-phosphoethanolamine (n-C16:0) + H+ + Hexadecanoate (n-C16:0) in the periplasm. Phospholipase A1 (phosphatidylethanolamine, n-C16:0) (periplasm) (EC 3.1.1.32), no gene assigned.
- H2O + Phosphatidylethanolamine (dihexadec-9enoyl, n-C16:1) -> 2-Acyl-sn-glycero-3-phosphoethanolamine (n-C16:1) + H+ + Hexadecenoate (n-C16:1) in the periplasm. Phospholipase A1 (phosphatidylethanolamine, n-C16:1) (periplasm), no gene assigned.
- H2O + Phosphatidylethanolamine (dioctadecanoyl, n-C18:0) -> 2-Acyl-sn-glycero-3-phosphoethanolamine (n-C18:0) + H+ + Octadecanoate (n-C18:0) in the periplasm. Phospholipase A1 (phosphatidylethanolamine, n-C18:0) (periplasm) (EC 3.1.1.32), no gene assigned.
- H2O + Phosphatidylethanolamine (dioctadec-11-enoyl, n-C18:1) -> 2-Acyl-sn-glycero-3-phosphoethanolamine (n-C18:1) + H+ + Octadecenoate (n-C18:1) in the periplasm. Phospholipase A1 (phosphatidylethanolamine, n-C18:1) (periplasm), no gene assigned.

Genes: WP_081505696.1, plsX, OB446_RS53240, OB446_RS36655, plsY, OB446_RS61290, OB446_RS53500, OB446_RS44640, WP_051135216.1, OB446_RS52530, OB446_RS34885, OB446_RS47195, WP_005550734.1, OB446_RS34655, OB446_RS38575, pgsA